# Lipid phosphate phosphohydrolase 1 (gene PPAP2A, UniProt O14494, HMDBP00237, locus 5q11); also called PAP-2a, PAP2-alpha, PAP2a, Phosphatidate phosphohydrolase type 2a, Phosphatidic acid phosphatase 2a (part 5 of 13)

Organism: Homo sapiens

## Associated metabolites
PA(18:3(9,11,15)-OH(13)/19:0); PA(18:3(9,11,15)-OH(13)/19:2(10Z,13Z)); PA(18:3(9,11,15)-OH(13)/20:0); PA(18:3(9,11,15)-OH(13)/20:1(11Z)); PA(18:3(9,11,15)-OH(13)/20:2(11Z,14Z)); PA(18:3(9,11,15)-OH(13)/20:3(5Z,8Z,11Z)); PA(18:3(9,11,15)-OH(13)/20:3(8Z,11Z,14Z)); PA(18:3(9,11,15)-OH(13)/20:4(5Z,8Z,11Z,14Z)); PA(18:3(9,11,15)-OH(13)/20:4(8Z,11Z,14Z,17Z)); PA(18:3(9,11,15)-OH(13)/20:5(5Z,8Z,11Z,14Z,17Z)); PA(18:3(9,11,15)-OH(13)/21:0); PA(18:3(9,11,15)-OH(13)/22:0); PA(18:3(9,11,15)-OH(13)/22:1(13Z)); PA(18:3(9,11,15)-OH(13)/22:2(13Z,16Z)); PA(18:3(9,11,15)-OH(13)/22:4(7Z,10Z,13Z,16Z)); PA(18:3(9,11,15)-OH(13)/22:5(4Z,7Z,10Z,13Z,16Z)); PA(18:3(9,11,15)-OH(13)/22:5(7Z,10Z,13Z,16Z,19Z)); PA(18:3(9,11,15)-OH(13)/22:6(4Z,7Z,10Z,13Z,16Z,19Z)); PA(18:3(9,11,15)-OH(13)/24:0); PA(18:3(9,11,15)-OH(13)/24:1(15Z)); PA(18:3(9,11,15)-OH(13)/2:0); PA(18:3(9,11,15)-OH(13)/8:0); PA(18:3(9,11,15)-OH(13)/a-13:0); PA(18:3(9,11,15)-OH(13)/a-15:0); PA(18:3(9,11,15)-OH(13)/a-17:0); PA(18:3(9,11,15)-OH(13)/a-21:0); PA(18:3(9,11,15)-OH(13)/a-25:0); PA(18:3(9,11,15)-OH(13)/i-12:0); PA(18:3(9,11,15)-OH(13)/i-13:0); PA(18:3(9,11,15)-OH(13)/i-14:0); PA(18:3(9,11,15)-OH(13)/i-15:0); PA(18:3(9,11,15)-OH(13)/i-16:0); PA(18:3(9,11,15)-OH(13)/i-17:0); PA(18:3(9,11,15)-OH(13)/i-18:0); PA(18:3(9,11,15)-OH(13)/i-19:0); PA(18:3(9,11,15)-OH(13)/i-20:0); PA(18:3(9,11,15)-OH(13)/i-21:0); PA(18:3(9,11,15)-OH(13)/i-22:0); PA(18:3(9,11,15)-OH(13)/i-24:0); PA(18:3(9,11,15)-OH(13)/P-16:0); PA(18:3(9Z,12Z,15Z)/14:0); PA(18:3(9Z,12Z,15Z)/14:1(9Z)); PA(18:3(9Z,12Z,15Z)/15:0); PA(18:3(9Z,12Z,15Z)/16:0); PA(18:3(9Z,12Z,15Z)/16:1(9Z)); PA(18:3(9Z,12Z,15Z)/18:0); PA(18:3(9Z,12Z,15Z)/18:1(11Z)); PA(18:3(9Z,12Z,15Z)/18:1(12Z)-2OH(9,10)); PA(18:3(9Z,12Z,15Z)/18:1(12Z)-O(9S,10R)); PA(18:3(9Z,12Z,15Z)/18:1(9Z)); PA(18:3(9Z,12Z,15Z)/18:1(9Z)-O(12,13)); PA(18:3(9Z,12Z,15Z)/18:2(10E,12Z)+=O(9)); PA(18:3(9Z,12Z,15Z)/18:2(9Z,11E)+=O(13)); PA(18:3(9Z,12Z,15Z)/18:2(9Z,12Z)); PA(18:3(9Z,12Z,15Z)/18:3(10,12,15)-OH(9)); PA(18:3(9Z,12Z,15Z)/18:3(6Z,9Z,12Z)); PA(18:3(9Z,12Z,15Z)/18:3(9,11,15)-OH(13)); PA(18:3(9Z,12Z,15Z)/18:3(9Z,12Z,15Z)); PA(18:3(9Z,12Z,15Z)/18:4(6Z,9Z,12Z,15Z)); PA(18:3(9Z,12Z,15Z)/20:0); PA(18:3(9Z,12Z,15Z)/20:1(11Z)); PA(18:3(9Z,12Z,15Z)/20:2(11Z,14Z)); PA(18:3(9Z,12Z,15Z)/20:3(5Z,11Z,14Z)-O(8,9)); PA(18:3(9Z,12Z,15Z)/20:3(5Z,8Z,11Z)); PA(18:3(9Z,12Z,15Z)/20:3(5Z,8Z,11Z)-O(14R,15S)); PA(18:3(9Z,12Z,15Z)/20:3(5Z,8Z,14Z)-O(11S,12R)); PA(18:3(9Z,12Z,15Z)/20:3(6,8,11)-OH(5)); PA(18:3(9Z,12Z,15Z)/20:3(8Z,11Z,14Z)); PA(18:3(9Z,12Z,15Z)/20:3(8Z,11Z,14Z)-2OH(5,6)); PA(18:3(9Z,12Z,15Z)/20:3(8Z,11Z,14Z)-O(5,6)); PA(18:3(9Z,12Z,15Z)/20:4(5E,8Z,12Z,14Z)-OH(11R)); PA(18:3(9Z,12Z,15Z)/20:4(5Z,7E,11Z,14Z)-OH(9)); PA(18:3(9Z,12Z,15Z)/20:4(5Z,8Z,10E,14Z)-OH(12S)); PA(18:3(9Z,12Z,15Z)/20:4(5Z,8Z,11Z,13E)+=O(15)); PA(18:3(9Z,12Z,15Z)/20:4(5Z,8Z,11Z,13E)-OH(15S)); PA(18:3(9Z,12Z,15Z)/20:4(5Z,8Z,11Z,14Z)); PA(18:3(9Z,12Z,15Z)/20:4(5Z,8Z,11Z,14Z)-OH(16R)); PA(18:3(9Z,12Z,15Z)/20:4(5Z,8Z,11Z,14Z)-OH(17)); PA(18:3(9Z,12Z,15Z)/20:4(5Z,8Z,11Z,14Z)-OH(18R)); PA(18:3(9Z,12Z,15Z)/20:4(5Z,8Z,11Z,14Z)-OH(19S)); PA(18:3(9Z,12Z,15Z)/20:4(5Z,8Z,11Z,14Z)-OH(20)); PA(18:3(9Z,12Z,15Z)/20:4(6E,8Z,11Z,13E)-2OH(5S,15S)); PA(18:3(9Z,12Z,15Z)/20:4(6E,8Z,11Z,14Z)+=O(5)); PA(18:3(9Z,12Z,15Z)/20:4(6E,8Z,11Z,14Z)-OH(5S)); PA(18:3(9Z,12Z,15Z)/20:4(6Z,8E,10E,14Z)-2OH(5S,12R)); PA(18:3(9Z,12Z,15Z)/20:4(7E,9E,11Z,13E)-3OH(5S,6R,15S)); PA(18:3(9Z,12Z,15Z)/20:4(8Z,11Z,14Z,17Z)); PA(18:3(9Z,12Z,15Z)/20:4(8Z,11Z,14Z,17Z)-2OH(5S,6R)); PA(18:3(9Z,12Z,15Z)/20:5(5Z,8Z,10E,14Z,17Z)-OH(12)); PA(18:3(9Z,12Z,15Z)/20:5(5Z,8Z,11Z,14Z,16E)-OH(18)); PA(18:3(9Z,12Z,15Z)/20:5(5Z,8Z,11Z,14Z,16E)-OH(18R)); PA(18:3(9Z,12Z,15Z)/20:5(5Z,8Z,11Z,14Z,17Z)); PA(18:3(9Z,12Z,15Z)/20:5(6E,8Z,11Z,14Z,17Z)-OH(5)); PA(18:3(9Z,12Z,15Z)/20:5(7Z,9Z,11E,13E,17Z)-3OH(5,6,15)); PA(18:3(9Z,12Z,15Z)/22:0); PA(18:3(9Z,12Z,15Z)/22:1(13Z)); PA(18:3(9Z,12Z,15Z)/22:2(13Z,16Z)); PA(18:3(9Z,12Z,15Z)/22:4(7Z,10Z,13Z,16Z)); PA(18:3(9Z,12Z,15Z)/22:5(4Z,7Z,10Z,13Z,16Z)); PA(18:3(9Z,12Z,15Z)/22:5(4Z,7Z,10Z,13Z,19Z)-O(16,17)); PA(18:3(9Z,12Z,15Z)/22:5(7Z,10Z,13Z,16Z,19Z)); PA(18:3(9Z,12Z,15Z)/22:6(4Z,7Z,10Z,12E,16Z,19Z)-OH(14)); PA(18:3(9Z,12Z,15Z)/22:6(4Z,7Z,10Z,13E,15E,19Z)-OH(17)); PA(18:3(9Z,12Z,15Z)/22:6(4Z,7Z,10Z,13Z,16Z,19Z)); PA(18:3(9Z,12Z,15Z)/22:6(4Z,7Z,11E,13Z,15E,19Z)-2OH(10S,17)); PA(18:3(9Z,12Z,15Z)/22:6(4Z,8Z,10Z,13Z,16Z,19Z)-OH(7)); PA(18:3(9Z,12Z,15Z)/22:6(5Z,7Z,10Z,13Z,16Z,19Z)-OH(4)); PA(18:3(9Z,12Z,15Z)/22:6(5Z,8E,10Z,13Z,15E,19Z)-2OH(7S, 17S)); PA(18:3(9Z,12Z,15Z)/24:0); PA(18:3(9Z,12Z,15Z)/24:1(15Z)); PA(18:3(9Z,12Z,15Z)/5-iso PGF2VI); PA(18:3(9Z,12Z,15Z)/6 keto-PGF1alpha); PA(18:3(9Z,12Z,15Z)/LTE4); PA(18:3(9Z,12Z,15Z)/PGD1); PA(18:3(9Z,12Z,15Z)/PGD2); PA(18:3(9Z,12Z,15Z)/PGE1); PA(18:3(9Z,12Z,15Z)/PGE2); PA(18:3(9Z,12Z,15Z)/PGF1alpha); PA(18:3(9Z,12Z,15Z)/PGF2alpha); PA(18:3(9Z,12Z,15Z)/PGJ2); PA(18:3(9Z,12Z,15Z)/TXB2); PA(18:4(6Z,9Z,12Z,15Z)/14:0); PA(18:4(6Z,9Z,12Z,15Z)/14:1(9Z)); PA(18:4(6Z,9Z,12Z,15Z)/15:0); PA(18:4(6Z,9Z,12Z,15Z)/16:0); PA(18:4(6Z,9Z,12Z,15Z)/16:1(9Z)); PA(18:4(6Z,9Z,12Z,15Z)/18:0); PA(18:4(6Z,9Z,12Z,15Z)/18:1(11Z)); PA(18:4(6Z,9Z,12Z,15Z)/18:1(12Z)-2OH(9,10)); PA(18:4(6Z,9Z,12Z,15Z)/18:1(12Z)-O(9S,10R)); PA(18:4(6Z,9Z,12Z,15Z)/18:1(9Z)); PA(18:4(6Z,9Z,12Z,15Z)/18:1(9Z)-O(12,13)); PA(18:4(6Z,9Z,12Z,15Z)/18:2(10E,12Z)+=O(9)); PA(18:4(6Z,9Z,12Z,15Z)/18:2(9Z,11E)+=O(13)); PA(18:4(6Z,9Z,12Z,15Z)/18:2(9Z,12Z)); PA(18:4(6Z,9Z,12Z,15Z)/18:3(10,12,15)-OH(9)); PA(18:4(6Z,9Z,12Z,15Z)/18:3(6Z,9Z,12Z)); PA(18:4(6Z,9Z,12Z,15Z)/18:3(9,11,15)-OH(13)); PA(18:4(6Z,9Z,12Z,15Z)/18:3(9Z,12Z,15Z)); PA(18:4(6Z,9Z,12Z,15Z)/18:4(6Z,9Z,12Z,15Z)); PA(18:4(6Z,9Z,12Z,15Z)/20:0); PA(18:4(6Z,9Z,12Z,15Z)/20:1(11Z)); PA(18:4(6Z,9Z,12Z,15Z)/20:2(11Z,14Z)); PA(18:4(6Z,9Z,12Z,15Z)/20:3(5Z,11Z,14Z)-O(8,9)); PA(18:4(6Z,9Z,12Z,15Z)/20:3(5Z,8Z,11Z)); PA(18:4(6Z,9Z,12Z,15Z)/20:3(5Z,8Z,11Z)-O(14R,15S)); PA(18:4(6Z,9Z,12Z,15Z)/20:3(5Z,8Z,14Z)-O(11S,12R)); PA(18:4(6Z,9Z,12Z,15Z)/20:3(6,8,11)-OH(5)); PA(18:4(6Z,9Z,12Z,15Z)/20:3(8Z,11Z,14Z)); PA(18:4(6Z,9Z,12Z,15Z)/20:3(8Z,11Z,14Z)-2OH(5,6)); PA(18:4(6Z,9Z,12Z,15Z)/20:3(8Z,11Z,14Z)-O(5,6)); PA(18:4(6Z,9Z,12Z,15Z)/20:4(5E,8Z,12Z,14Z)-OH(11R)); PA(18:4(6Z,9Z,12Z,15Z)/20:4(5Z,7E,11Z,14Z)-OH(9)); PA(18:4(6Z,9Z,12Z,15Z)/20:4(5Z,8Z,10E,14Z)-OH(12S)); PA(18:4(6Z,9Z,12Z,15Z)/20:4(5Z,8Z,11Z,13E)+=O(15)); PA(18:4(6Z,9Z,12Z,15Z)/20:4(5Z,8Z,11Z,13E)-OH(15S)); PA(18:4(6Z,9Z,12Z,15Z)/20:4(5Z,8Z,11Z,14Z)); PA(18:4(6Z,9Z,12Z,15Z)/20:4(5Z,8Z,11Z,14Z)-OH(16R)); PA(18:4(6Z,9Z,12Z,15Z)/20:4(5Z,8Z,11Z,14Z)-OH(17)); PA(18:4(6Z,9Z,12Z,15Z)/20:4(5Z,8Z,11Z,14Z)-OH(18R)); PA(18:4(6Z,9Z,12Z,15Z)/20:4(5Z,8Z,11Z,14Z)-OH(19S)); PA(18:4(6Z,9Z,12Z,15Z)/20:4(5Z,8Z,11Z,14Z)-OH(20)); PA(18:4(6Z,9Z,12Z,15Z)/20:4(6E,8Z,11Z,13E)-2OH(5S,15S)); PA(18:4(6Z,9Z,12Z,15Z)/20:4(6E,8Z,11Z,14Z)+=O(5)); PA(18:4(6Z,9Z,12Z,15Z)/20:4(6E,8Z,11Z,14Z)-OH(5S)); PA(18:4(6Z,9Z,12Z,15Z)/20:4(6Z,8E,10E,14Z)-2OH(5S,12R)); PA(18:4(6Z,9Z,12Z,15Z)/20:4(7E,9E,11Z,13E)-3OH(5S,6R,15S)); PA(18:4(6Z,9Z,12Z,15Z)/20:4(8Z,11Z,14Z,17Z)); PA(18:4(6Z,9Z,12Z,15Z)/20:4(8Z,11Z,14Z,17Z)-2OH(5S,6R)); PA(18:4(6Z,9Z,12Z,15Z)/20:5(5Z,8Z,10E,14Z,17Z)-OH(12)); PA(18:4(6Z,9Z,12Z,15Z)/20:5(5Z,8Z,11Z,14Z,16E)-OH(18)); PA(18:4(6Z,9Z,12Z,15Z)/20:5(5Z,8Z,11Z,14Z,16E)-OH(18R)); PA(18:4(6Z,9Z,12Z,15Z)/20:5(5Z,8Z,11Z,14Z,17Z)); PA(18:4(6Z,9Z,12Z,15Z)/20:5(6E,8Z,11Z,14Z,17Z)-OH(5)); PA(18:4(6Z,9Z,12Z,15Z)/20:5(7Z,9Z,11E,13E,17Z)-3OH(5,6,15)); PA(18:4(6Z,9Z,12Z,15Z)/22:0); PA(18:4(6Z,9Z,12Z,15Z)/22:1(13Z)); PA(18:4(6Z,9Z,12Z,15Z)/22:2(13Z,16Z)); PA(18:4(6Z,9Z,12Z,15Z)/22:4(7Z,10Z,13Z,16Z)); PA(18:4(6Z,9Z,12Z,15Z)/22:5(4Z,7Z,10Z,13Z,16Z)); PA(18:4(6Z,9Z,12Z,15Z)/22:5(4Z,7Z,10Z,13Z,19Z)-O(16,17)); PA(18:4(6Z,9Z,12Z,15Z)/22:5(7Z,10Z,13Z,16Z,19Z)); PA(18:4(6Z,9Z,12Z,15Z)/22:6(4Z,7Z,10Z,12E,16Z,19Z)-OH(14)); PA(18:4(6Z,9Z,12Z,15Z)/22:6(4Z,7Z,10Z,13E,15E,19Z)-OH(17)); PA(18:4(6Z,9Z,12Z,15Z)/22:6(4Z,7Z,10Z,13Z,16Z,19Z)); PA(18:4(6Z,9Z,12Z,15Z)/22:6(4Z,7Z,11E,13Z,15E,19Z)-2OH(10S,17)); PA(18:4(6Z,9Z,12Z,15Z)/22:6(4Z,8Z,10Z,13Z,16Z,19Z)-OH(7)); PA(18:4(6Z,9Z,12Z,15Z)/22:6(5Z,7Z,10Z,13Z,16Z,19Z)-OH(4)); PA(18:4(6Z,9Z,12Z,15Z)/22:6(5Z,8E,10Z,13Z,15E,19Z)-2OH(7S, 17S)); PA(18:4(6Z,9Z,12Z,15Z)/24:0); PA(18:4(6Z,9Z,12Z,15Z)/24:1(15Z)); PA(18:4(6Z,9Z,12Z,15Z)/5-iso PGF2VI); PA(18:4(6Z,9Z,12Z,15Z)/6 keto-PGF1alpha); PA(18:4(6Z,9Z,12Z,15Z)/LTE4); PA(18:4(6Z,9Z,12Z,15Z)/PGD1); PA(18:4(6Z,9Z,12Z,15Z)/PGD2); PA(18:4(6Z,9Z,12Z,15Z)/PGE1); PA(18:4(6Z,9Z,12Z,15Z)/PGE2); PA(18:4(6Z,9Z,12Z,15Z)/PGF1alpha); PA(18:4(6Z,9Z,12Z,15Z)/PGF2alpha); PA(18:4(6Z,9Z,12Z,15Z)/PGJ2); PA(18:4(6Z,9Z,12Z,15Z)/TXB2); PA(19:0/18:1(12Z)-2OH(9,10)); PA(19:0/18:1(12Z)-O(9S,10R)); PA(19:0/18:1(9Z)-O(12,13)); PA(19:0/18:2(10E,12Z)+=O(9)); PA(19:0/18:2(9Z,11E)+=O(13)); PA(19:0/18:3(10,12,15)-OH(9)); PA(19:0/18:3(9,11,15)-OH(13)); PA(19:0/19:0); PA(19:0/20:0); PA(19:0/20:3(5Z,11Z,14Z)-O(8,9)); PA(19:0/20:3(5Z,8Z,11Z)-O(14R,15S)); PA(19:0/20:3(5Z,8Z,14Z)-O(11S,12R)); PA(19:0/20:3(6,8,11)-OH(5)); PA(19:0/20:3(8Z,11Z,14Z)-2OH(5,6)); PA(19:0/20:3(8Z,11Z,14Z)-O(5,6)); PA(19:0/20:4(5E,8Z,12Z,14Z)-OH(11R)); PA(19:0/20:4(5Z,7E,11Z,14Z)-OH(9)); PA(19:0/20:4(5Z,8Z,10E,14Z)-OH(12S)); PA(19:0/20:4(5Z,8Z,11Z,13E)+=O(15)); PA(19:0/20:4(5Z,8Z,11Z,13E)-OH(15S)); PA(19:0/20:4(5Z,8Z,11Z,14Z)-OH(16R)); PA(19:0/20:4(5Z,8Z,11Z,14Z)-OH(17)); PA(19:0/20:4(5Z,8Z,11Z,14Z)-OH(18R)); PA(19:0/20:4(5Z,8Z,11Z,14Z)-OH(19S)); PA(19:0/20:4(5Z,8Z,11Z,14Z)-OH(20)); PA(19:0/20:4(6E,8Z,11Z,13E)-2OH(5S,15S)); PA(19:0/20:4(6E,8Z,11Z,14Z)+=O(5)); PA(19:0/20:4(6E,8Z,11Z,14Z)-OH(5S)); PA(19:0/20:4(6Z,8E,10E,14Z)-2OH(5S,12R)); PA(19:0/20:4(7E,9E,11Z,13E)-3OH(5S,6R,15S)); PA(19:0/20:4(8Z,11Z,14Z,17Z)-2OH(5S,6R)); PA(19:0/20:5(5Z,8Z,10E,14Z,17Z)-OH(12)); PA(19:0/20:5(5Z,8Z,11Z,14Z,16E)-OH(18)); PA(19:0/20:5(5Z,8Z,11Z,14Z,16E)-OH(18R)); PA(19:0/20:5(6E,8Z,11Z,14Z,17Z)-OH(5)); PA(19:0/20:5(7Z,9Z,11E,13E,17Z)-3OH(5,6,15)); PA(19:0/21:0); PA(19:0/22:0); PA(19:0/22:5(4Z,7Z,10Z,13Z,19Z)-O(16,17)); PA(19:0/22:6(4Z,7Z,10Z,12E,16Z,19Z)-OH(14)); PA(19:0/22:6(4Z,7Z,10Z,13E,15E,19Z)-OH(17)); PA(19:0/22:6(4Z,7Z,11E,13Z,15E,19Z)-2OH(10S,17)); PA(19:0/22:6(4Z,8Z,10Z,13Z,16Z,19Z)-OH(7)); PA(19:0/22:6(5Z,7Z,10Z,13Z,16Z,19Z)-OH(4)); PA(19:0/22:6(5Z,8E,10Z,13Z,15E,19Z)-2OH(7S, 17S)); PA(19:0/5-iso PGF2VI); PA(19:0/6 keto-PGF1alpha); PA(19:0/a-21:0); PA(19:0/a-25:0); PA(19:0/i-20:0); PA(19:0/i-21:0); PA(19:0/i-22:0); PA(19:0/i-24:0); PA(19:0/LTE4); PA(19:0/PGD1); PA(19:0/PGD2); PA(19:0/PGE1); PA(19:0/PGE2); PA(19:0/PGF1alpha); PA(19:0/PGF2alpha); PA(19:0/PGJ2); PA(19:0/TXB2); PA(19:2(10Z,13Z)/18:1(12Z)-2OH(9,10)); PA(19:2(10Z,13Z)/18:1(12Z)-O(9S,10R)); PA(19:2(10Z,13Z)/18:1(9Z)-O(12,13)); PA(19:2(10Z,13Z)/18:2(10E,12Z)+=O(9)); PA(19:2(10Z,13Z)/18:2(9Z,11E)+=O(13)); PA(19:2(10Z,13Z)/18:3(10,12,15)-OH(9)); PA(19:2(10Z,13Z)/18:3(9,11,15)-OH(13)); PA(19:2(10Z,13Z)/20:3(5Z,11Z,14Z)-O(8,9)); PA(19:2(10Z,13Z)/20:3(5Z,8Z,11Z)-O(14R,15S)); PA(19:2(10Z,13Z)/20:3(5Z,8Z,14Z)-O(11S,12R)); PA(19:2(10Z,13Z)/20:3(6,8,11)-OH(5)); PA(19:2(10Z,13Z)/20:3(8Z,11Z,14Z)-2OH(5,6)); PA(19:2(10Z,13Z)/20:3(8Z,11Z,14Z)-O(5,6)); PA(19:2(10Z,13Z)/20:4(5E,8Z,12Z,14Z)-OH(11R)); PA(19:2(10Z,13Z)/20:4(5Z,7E,11Z,14Z)-OH(9)); PA(19:2(10Z,13Z)/20:4(5Z,8Z,10E,14Z)-OH(12S)); PA(19:2(10Z,13Z)/20:4(5Z,8Z,11Z,13E)+=O(15)); PA(19:2(10Z,13Z)/20:4(5Z,8Z,11Z,13E)-OH(15S)); PA(19:2(10Z,13Z)/20:4(5Z,8Z,11Z,14Z)-OH(16R)); PA(19:2(10Z,13Z)/20:4(5Z,8Z,11Z,14Z)-OH(17)); PA(19:2(10Z,13Z)/20:4(5Z,8Z,11Z,14Z)-OH(18R)); PA(19:2(10Z,13Z)/20:4(5Z,8Z,11Z,14Z)-OH(19S)); PA(19:2(10Z,13Z)/20:4(5Z,8Z,11Z,14Z)-OH(20)); PA(19:2(10Z,13Z)/20:4(6E,8Z,11Z,13E)-2OH(5S,15S)); PA(19:2(10Z,13Z)/20:4(6E,8Z,11Z,14Z)+=O(5)); PA(19:2(10Z,13Z)/20:4(6E,8Z,11Z,14Z)-OH(5S)); PA(19:2(10Z,13Z)/20:4(6Z,8E,10E,14Z)-2OH(5S,12R)); PA(19:2(10Z,13Z)/20:4(7E,9E,11Z,13E)-3OH(5S,6R,15S)); PA(19:2(10Z,13Z)/20:4(8Z,11Z,14Z,17Z)-2OH(5S,6R)); PA(19:2(10Z,13Z)/20:5(5Z,8Z,10E,14Z,17Z)-OH(12)); PA(19:2(10Z,13Z)/20:5(5Z,8Z,11Z,14Z,16E)-OH(18)); PA(19:2(10Z,13Z)/20:5(5Z,8Z,11Z,14Z,16E)-OH(18R)); PA(19:2(10Z,13Z)/20:5(6E,8Z,11Z,14Z,17Z)-OH(5)); PA(19:2(10Z,13Z)/20:5(7Z,9Z,11E,13E,17Z)-3OH(5,6,15)); PA(19:2(10Z,13Z)/22:5(4Z,7Z,10Z,13Z,19Z)-O(16,17)); PA(19:2(10Z,13Z)/22:6(4Z,7Z,10Z,12E,16Z,19Z)-OH(14)); PA(19:2(10Z,13Z)/22:6(4Z,7Z,10Z,13E,15E,19Z)-OH(17)); PA(19:2(10Z,13Z)/22:6(4Z,7Z,11E,13Z,15E,19Z)-2OH(10S,17)); PA(19:2(10Z,13Z)/22:6(4Z,8Z,10Z,13Z,16Z,19Z)-OH(7)); PA(19:2(10Z,13Z)/22:6(5Z,7Z,10Z,13Z,16Z,19Z)-OH(4)); PA(19:2(10Z,13Z)/22:6(5Z,8E,10Z,13Z,15E,19Z)-2OH(7S, 17S)); PA(19:2(10Z,13Z)/5-iso PGF2VI); PA(19:2(10Z,13Z)/6 keto-PGF1alpha); PA(19:2(10Z,13Z)/LTE4); PA(19:2(10Z,13Z)/PGD1); PA(19:2(10Z,13Z)/PGD2); PA(19:2(10Z,13Z)/PGE1); PA(19:2(10Z,13Z)/PGE2); PA(19:2(10Z,13Z)/PGF1alpha); PA(19:2(10Z,13Z)/PGF2alpha); PA(19:2(10Z,13Z)/PGJ2); PA(19:2(10Z,13Z)/TXB2); PA(20:0/10:0); PA(20:0/12:0); PA(20:0/13:0); PA(20:0/14:0); PA(20:0/14:1(9Z)); PA(20:0/15:0); PA(20:0/16:0); PA(20:0/16:1(9Z)); PA(20:0/17:0); PA(20:0/18:0); PA(20:0/18:1(11Z)); PA(20:0/18:1(12Z)-2OH(9,10)); PA(20:0/18:1(12Z)-O(9S,10R)); PA(20:0/18:1(9Z)); PA(20:0/18:1(9Z)-O(12,13)); PA(20:0/18:2(10E,12Z)+=O(9)); PA(20:0/18:2(9Z,11E)+=O(13)); PA(20:0/18:2(9Z,12Z)); PA(20:0/18:3(10,12,15)-OH(9)); PA(20:0/18:3(6Z,9Z,12Z)); PA(20:0/18:3(9,11,15)-OH(13)); PA(20:0/18:3(9Z,12Z,15Z)); PA(20:0/18:4(6Z,9Z,12Z,15Z)); PA(20:0/19:0); PA(20:0/20:0); PA(20:0/20:1(11Z)); PA(20:0/20:2(11Z,14Z)); PA(20:0/20:3(5Z,11Z,14Z)-O(8,9)); PA(20:0/20:3(5Z,8Z,11Z)); PA(20:0/20:3(5Z,8Z,11Z)-O(14R,15S)); PA(20:0/20:3(5Z,8Z,14Z)-O(11S,12R)); PA(20:0/20:3(6,8,11)-OH(5)); PA(20:0/20:3(8Z,11Z,14Z)); PA(20:0/20:3(8Z,11Z,14Z)-2OH(5,6)); PA(20:0/20:3(8Z,11Z,14Z)-O(5,6)); PA(20:0/20:4(5E,8Z,12Z,14Z)-OH(11R)); PA(20:0/20:4(5Z,7E,11Z,14Z)-OH(9)); PA(20:0/20:4(5Z,8Z,10E,14Z)-OH(12S)); PA(20:0/20:4(5Z,8Z,11Z,13E)+=O(15)); PA(20:0/20:4(5Z,8Z,11Z,13E)-OH(15S)); PA(20:0/20:4(5Z,8Z,11Z,14Z)); PA(20:0/20:4(5Z,8Z,11Z,14Z)-OH(16R)); PA(20:0/20:4(5Z,8Z,11Z,14Z)-OH(17)); PA(20:0/20:4(5Z,8Z,11Z,14Z)-OH(18R)); PA(20:0/20:4(5Z,8Z,11Z,14Z)-OH(19S)); PA(20:0/20:4(5Z,8Z,11Z,14Z)-OH(20)); PA(20:0/20:4(6E,8Z,11Z,13E)-2OH(5S,15S)); PA(20:0/20:4(6E,8Z,11Z,14Z)+=O(5)); PA(20:0/20:4(6E,8Z,11Z,14Z)-OH(5S)); PA(20:0/20:4(6Z,8E,10E,14Z)-2OH(5S,12R)); PA(20:0/20:4(7E,9E,11Z,13E)-3OH(5S,6R,15S)); PA(20:0/20:4(8Z,11Z,14Z,17Z)); PA(20:0/20:4(8Z,11Z,14Z,17Z)-2OH(5S,6R)); PA(20:0/20:5(5Z,8Z,10E,14Z,17Z)-OH(12)); PA(20:0/20:5(5Z,8Z,11Z,14Z,16E)-OH(18)); PA(20:0/20:5(5Z,8Z,11Z,14Z,16E)-OH(18R)); PA(20:0/20:5(5Z,8Z,11Z,14Z,17Z)); PA(20:0/20:5(6E,8Z,11Z,14Z,17Z)-OH(5)); PA(20:0/20:5(7Z,9Z,11E,13E,17Z)-3OH(5,6,15)); PA(20:0/21:0); PA(20:0/22:0); PA(20:0/22:1(13Z)); PA(20:0/22:2(13Z,16Z)); PA(20:0/22:4(7Z,10Z,13Z,16Z)); PA(20:0/22:5(4Z,7Z,10Z,13Z,16Z)); PA(20:0/22:5(4Z,7Z,10Z,13Z,19Z)-O(16,17)); PA(20:0/22:5(7Z,10Z,13Z,16Z,19Z)); PA(20:0/22:6(4Z,7Z,10Z,12E,16Z,19Z)-OH(14)); PA(20:0/22:6(4Z,7Z,10Z,13E,15E,19Z)-OH(17)); PA(20:0/22:6(4Z,7Z,10Z,13Z,16Z,19Z)); PA(20:0/22:6(4Z,7Z,11E,13Z,15E,19Z)-2OH(10S,17)); PA(20:0/22:6(4Z,8Z,10Z,13Z,16Z,19Z)-OH(7)); PA(20:0/22:6(5Z,7Z,10Z,13Z,16Z,19Z)-OH(4)); PA(20:0/22:6(5Z,8E,10Z,13Z,15E,19Z)-2OH(7S, 17S)); PA(20:0/24:0); PA(20:0/24:1(15Z)); PA(20:0/5-iso PGF2VI); PA(20:0/6 keto-PGF1alpha); PA(20:0/8:0); PA(20:0/a-13:0); PA(20:0/a-15:0); PA(20:0/a-17:0); PA(20:0/a-21:0); PA(20:0/a-25:0); PA(20:0/i-12:0); PA(20:0/i-13:0); PA(20:0/i-14:0); PA(20:0/i-15:0); PA(20:0/i-16:0); PA(20:0/i-17:0); PA(20:0/i-18:0); PA(20:0/i-19:0); PA(20:0/i-20:0); PA(20:0/i-21:0); PA(20:0/i-22:0); PA(20:0/i-24:0); PA(20:0/LTE4); PA(20:0/PGD1); PA(20:0/PGD2); PA(20:0/PGE1); PA(20:0/PGE2); PA(20:0/PGF1alpha); PA(20:0/PGF2alpha); PA(20:0/PGJ2); PA(20:0/TXB2); PA(20:1(11Z)/14:0); PA(20:1(11Z)/14:1(9Z)); PA(20:1(11Z)/15:0); PA(20:1(11Z)/16:0); PA(20:1(11Z)/16:1(9Z)); PA(20:1(11Z)/18:0); PA(20:1(11Z)/18:1(11Z)); PA(20:1(11Z)/18:1(12Z)-2OH(9,10)); PA(20:1(11Z)/18:1(12Z)-O(9S,10R)); PA(20:1(11Z)/18:1(9Z)); PA(20:1(11Z)/18:1(9Z)-O(12,13)); PA(20:1(11Z)/18:2(10E,12Z)+=O(9)); PA(20:1(11Z)/18:2(9Z,11E)+=O(13)); PA(20:1(11Z)/18:2(9Z,12Z)); PA(20:1(11Z)/18:3(10,12,15)-OH(9)); PA(20:1(11Z)/18:3(6Z,9Z,12Z)); PA(20:1(11Z)/18:3(9,11,15)-OH(13)); PA(20:1(11Z)/18:3(9Z,12Z,15Z)); PA(20:1(11Z)/18:4(6Z,9Z,12Z,15Z)); PA(20:1(11Z)/20:0); PA(20:1(11Z)/20:1(11Z)); PA(20:1(11Z)/20:2(11Z,14Z)); PA(20:1(11Z)/20:3(5Z,11Z,14Z)-O(8,9)); PA(20:1(11Z)/20:3(5Z,8Z,11Z)); PA(20:1(11Z)/20:3(5Z,8Z,11Z)-O(14R,15S)); PA(20:1(11Z)/20:3(5Z,8Z,14Z)-O(11S,12R)); PA(20:1(11Z)/20:3(6,8,11)-OH(5)); PA(20:1(11Z)/20:3(8Z,11Z,14Z)); PA(20:1(11Z)/20:3(8Z,11Z,14Z)-2OH(5,6)); PA(20:1(11Z)/20:3(8Z,11Z,14Z)-O(5,6)); PA(20:1(11Z)/20:4(5E,8Z,12Z,14Z)-OH(11R)); PA(20:1(11Z)/20:4(5Z,7E,11Z,14Z)-OH(9)); PA(20:1(11Z)/20:4(5Z,8Z,10E,14Z)-OH(12S)); PA(20:1(11Z)/20:4(5Z,8Z,11Z,13E)+=O(15)); PA(20:1(11Z)/20:4(5Z,8Z,11Z,13E)-OH(15S)); PA(20:1(11Z)/20:4(5Z,8Z,11Z,14Z)); PA(20:1(11Z)/20:4(5Z,8Z,11Z,14Z)-OH(16R)); PA(20:1(11Z)/20:4(5Z,8Z,11Z,14Z)-OH(17)); PA(20:1(11Z)/20:4(5Z,8Z,11Z,14Z)-OH(18R)); PA(20:1(11Z)/20:4(5Z,8Z,11Z,14Z)-OH(19S)); PA(20:1(11Z)/20:4(5Z,8Z,11Z,14Z)-OH(20)); PA(20:1(11Z)/20:4(6E,8Z,11Z,13E)-2OH(5S,15S)); PA(20:1(11Z)/20:4(6E,8Z,11Z,14Z)+=O(5)); PA(20:1(11Z)/20:4(6E,8Z,11Z,14Z)-OH(5S)); PA(20:1(11Z)/20:4(6Z,8E,10E,14Z)-2OH(5S,12R)); PA(20:1(11Z)/20:4(7E,9E,11Z,13E)-3OH(5S,6R,15S)); PA(20:1(11Z)/20:4(8Z,11Z,14Z,17Z)); PA(20:1(11Z)/20:4(8Z,11Z,14Z,17Z)-2OH(5S,6R)); PA(20:1(11Z)/20:5(5Z,8Z,10E,14Z,17Z)-OH(12)); PA(20:1(11Z)/20:5(5Z,8Z,11Z,14Z,16E)-OH(18)); PA(20:1(11Z)/20:5(5Z,8Z,11Z,14Z,16E)-OH(18R)); PA(20:1(11Z)/20:5(5Z,8Z,11Z,14Z,17Z)); PA(20:1(11Z)/20:5(6E,8Z,11Z,14Z,17Z)-OH(5)); PA(20:1(11Z)/20:5(7Z,9Z,11E,13E,17Z)-3OH(5,6,15)); PA(20:1(11Z)/22:0); PA(20:1(11Z)/22:1(13Z)); PA(20:1(11Z)/22:2(13Z,16Z)); PA(20:1(11Z)/22:4(7Z,10Z,13Z,16Z)); PA(20:1(11Z)/22:5(4Z,7Z,10Z,13Z,16Z)); PA(20:1(11Z)/22:5(4Z,7Z,10Z,13Z,19Z)-O(16,17)); PA(20:1(11Z)/22:5(7Z,10Z,13Z,16Z,19Z)); PA(20:1(11Z)/22:6(4Z,7Z,10Z,12E,16Z,19Z)-OH(14)); PA(20:1(11Z)/22:6(4Z,7Z,10Z,13E,15E,19Z)-OH(17)); PA(20:1(11Z)/22:6(4Z,7Z,10Z,13Z,16Z,19Z)); PA(20:1(11Z)/22:6(4Z,7Z,11E,13Z,15E,19Z)-2OH(10S,17)); PA(20:1(11Z)/22:6(4Z,8Z,10Z,13Z,16Z,19Z)-OH(7)); PA(20:1(11Z)/22:6(5Z,7Z,10Z,13Z,16Z,19Z)-OH(4)); PA(20:1(11Z)/22:6(5Z,8E,10Z,13Z,15E,19Z)-2OH(7S, 17S)); PA(20:1(11Z)/24:0); PA(20:1(11Z)/24:1(15Z)); PA(20:1(11Z)/5-iso PGF2VI); PA(20:1(11Z)/6 keto-PGF1alpha); PA(20:1(11Z)/LTE4); PA(20:1(11Z)/PGD1); PA(20:1(11Z)/PGD2); PA(20:1(11Z)/PGE1); PA(20:1(11Z)/PGE2); PA(20:1(11Z)/PGF1alpha); PA(20:1(11Z)/PGF2alpha); PA(20:1(11Z)/PGJ2); PA(20:1(11Z)/TXB2); PA(20:2(11Z,14Z)/14:0); PA(20:2(11Z,14Z)/14:1(9Z)); PA(20:2(11Z,14Z)/15:0); PA(20:2(11Z,14Z)/16:0); PA(20:2(11Z,14Z)/16:1(9Z)); PA(20:2(11Z,14Z)/18:0); PA(20:2(11Z,14Z)/18:1(11Z)); PA(20:2(11Z,14Z)/18:1(12Z)-2OH(9,10)); PA(20:2(11Z,14Z)/18:1(12Z)-O(9S,10R)); PA(20:2(11Z,14Z)/18:1(9Z)); PA(20:2(11Z,14Z)/18:1(9Z)-O(12,13)); PA(20:2(11Z,14Z)/18:2(10E,12Z)+=O(9)); PA(20:2(11Z,14Z)/18:2(9Z,11E)+=O(13)); PA(20:2(11Z,14Z)/18:2(9Z,12Z)); PA(20:2(11Z,14Z)/18:3(10,12,15)-OH(9)); PA(20:2(11Z,14Z)/18:3(6Z,9Z,12Z)); PA(20:2(11Z,14Z)/18:3(9,11,15)-OH(13)); PA(20:2(11Z,14Z)/18:3(9Z,12Z,15Z)); PA(20:2(11Z,14Z)/18:4(6Z,9Z,12Z,15Z)); PA(20:2(11Z,14Z)/20:0); PA(20:2(11Z,14Z)/20:1(11Z)); PA(20:2(11Z,14Z)/20:2(11Z,14Z)); PA(20:2(11Z,14Z)/20:3(5Z,11Z,14Z)-O(8,9)); PA(20:2(11Z,14Z)/20:3(5Z,8Z,11Z)); PA(20:2(11Z,14Z)/20:3(5Z,8Z,11Z)-O(14R,15S)); PA(20:2(11Z,14Z)/20:3(5Z,8Z,14Z)-O(11S,12R)); PA(20:2(11Z,14Z)/20:3(6,8,11)-OH(5)); PA(20:2(11Z,14Z)/20:3(8Z,11Z,14Z)); PA(20:2(11Z,14Z)/20:3(8Z,11Z,14Z)-2OH(5,6)); PA(20:2(11Z,14Z)/20:3(8Z,11Z,14Z)-O(5,6)); PA(20:2(11Z,14Z)/20:4(5E,8Z,12Z,14Z)-OH(11R)); PA(20:2(11Z,14Z)/20:4(5Z,7E,11Z,14Z)-OH(9)); PA(20:2(11Z,14Z)/20:4(5Z,8Z,10E,14Z)-OH(12S)); PA(20:2(11Z,14Z)/20:4(5Z,8Z,11Z,13E)+=O(15)); PA(20:2(11Z,14Z)/20:4(5Z,8Z,11Z,13E)-OH(15S)); PA(20:2(11Z,14Z)/20:4(5Z,8Z,11Z,14Z)); PA(20:2(11Z,14Z)/20:4(5Z,8Z,11Z,14Z)-OH(16R)); PA(20:2(11Z,14Z)/20:4(5Z,8Z,11Z,14Z)-OH(17)); PA(20:2(11Z,14Z)/20:4(5Z,8Z,11Z,14Z)-OH(18R)); PA(20:2(11Z,14Z)/20:4(5Z,8Z,11Z,14Z)-OH(19S)); PA(20:2(11Z,14Z)/20:4(5Z,8Z,11Z,14Z)-OH(20)); PA(20:2(11Z,14Z)/20:4(6E,8Z,11Z,13E)-2OH(5S,15S)); PA(20:2(11Z,14Z)/20:4(6E,8Z,11Z,14Z)+=O(5)); PA(20:2(11Z,14Z)/20:4(6E,8Z,11Z,14Z)-OH(5S)); PA(20:2(11Z,14Z)/20:4(6Z,8E,10E,14Z)-2OH(5S,12R)); PA(20:2(11Z,14Z)/20:4(7E,9E,11Z,13E)-3OH(5S,6R,15S)); PA(20:2(11Z,14Z)/20:4(8Z,11Z,14Z,17Z)); PA(20:2(11Z,14Z)/20:4(8Z,11Z,14Z,17Z)-2OH(5S,6R)); PA(20:2(11Z,14Z)/20:5(5Z,8Z,10E,14Z,17Z)-OH(12)); PA(20:2(11Z,14Z)/20:5(5Z,8Z,11Z,14Z,16E)-OH(18)); PA(20:2(11Z,14Z)/20:5(5Z,8Z,11Z,14Z,16E)-OH(18R)); PA(20:2(11Z,14Z)/20:5(5Z,8Z,11Z,14Z,17Z)); PA(20:2(11Z,14Z)/20:5(6E,8Z,11Z,14Z,17Z)-OH(5)); PA(20:2(11Z,14Z)/20:5(7Z,9Z,11E,13E,17Z)-3OH(5,6,15)); PA(20:2(11Z,14Z)/22:0); PA(20:2(11Z,14Z)/22:1(13Z)); PA(20:2(11Z,14Z)/22:2(13Z,16Z)); PA(20:2(11Z,14Z)/22:4(7Z,10Z,13Z,16Z)); PA(20:2(11Z,14Z)/22:5(4Z,7Z,10Z,13Z,16Z)); PA(20:2(11Z,14Z)/22:5(4Z,7Z,10Z,13Z,19Z)-O(16,17)); PA(20:2(11Z,14Z)/22:5(7Z,10Z,13Z,16Z,19Z)); PA(20:2(11Z,14Z)/22:6(4Z,7Z,10Z,12E,16Z,19Z)-OH(14)); PA(20:2(11Z,14Z)/22:6(4Z,7Z,10Z,13E,15E,19Z)-OH(17)); PA(20:2(11Z,14Z)/22:6(4Z,7Z,10Z,13Z,16Z,19Z)); PA(20:2(11Z,14Z)/22:6(4Z,7Z,11E,13Z,15E,19Z)-2OH(10S,17)); PA(20:2(11Z,14Z)/22:6(4Z,8Z,10Z,13Z,16Z,19Z)-OH(7)); PA(20:2(11Z,14Z)/22:6(5Z,7Z,10Z,13Z,16Z,19Z)-OH(4)); PA(20:2(11Z,14Z)/22:6(5Z,8E,10Z,13Z,15E,19Z)-2OH(7S, 17S)); PA(20:2(11Z,14Z)/24:0); PA(20:2(11Z,14Z)/24:1(15Z)); PA(20:2(11Z,14Z)/5-iso PGF2VI); PA(20:2(11Z,14Z)/6 keto-PGF1alpha); PA(20:2(11Z,14Z)/LTE4); PA(20:2(11Z,14Z)/PGD1); PA(20:2(11Z,14Z)/PGD2); PA(20:2(11Z,14Z)/PGE1); PA(20:2(11Z,14Z)/PGE2); PA(20:2(11Z,14Z)/PGF1alpha); PA(20:2(11Z,14Z)/PGF2alpha); PA(20:2(11Z,14Z)/PGJ2); PA(20:2(11Z,14Z)/TXB2); PA(20:3(5Z,11Z,14Z)-O(8,9)/10:0); PA(20:3(5Z,11Z,14Z)-O(8,9)/12:0); PA(20:3(5Z,11Z,14Z)-O(8,9)/13:0); PA(20:3(5Z,11Z,14Z)-O(8,9)/14:0); PA(20:3(5Z,11Z,14Z)-O(8,9)/14:1(9Z)); PA(20:3(5Z,11Z,14Z)-O(8,9)/15:0); PA(20:3(5Z,11Z,14Z)-O(8,9)/16:0); PA(20:3(5Z,11Z,14Z)-O(8,9)/16:1(9Z)); PA(20:3(5Z,11Z,14Z)-O(8,9)/17:0); PA(20:3(5Z,11Z,14Z)-O(8,9)/18:0); PA(20:3(5Z,11Z,14Z)-O(8,9)/18:1(11Z)); PA(20:3(5Z,11Z,14Z)-O(8,9)/18:1(9Z)); PA(20:3(5Z,11Z,14Z)-O(8,9)/18:2(9Z,11Z)); PA(20:3(5Z,11Z,14Z)-O(8,9)/18:2(9Z,12Z)); PA(20:3(5Z,11Z,14Z)-O(8,9)/18:3(6Z,9Z,12Z)); PA(20:3(5Z,11Z,14Z)-O(8,9)/18:3(9Z,12Z,15Z)); PA(20:3(5Z,11Z,14Z)-O(8,9)/18:4(6Z,9Z,12Z,15Z))